Transport, nuclear in Homo sapiens
Subsystem of Model Exported from COBRA Toolbox (Bhagyasri20/Bhagya-sri_projects), a genome-scale metabolic model of Homo sapiens. It holds 41 reactions and 4 genes.

- 3,5-Cyclic Guanosine Monophosphate [cytoplasm] <-> 3,5-Cyclic Guanosine Monophosphate [nucleus]. 35CGMP Nuclear Transport, no gene assigned.
- ATP [cytoplasm] <-> ATP [nucleus]. ATP Diffusion in Nucleus, no gene assigned.
- Biocytin [cytoplasm] <-> Biocytin [nucleus]. Biocytin Transport, Nuclear, no gene assigned. PMID 16011464, 5867120, 7758201, 8593541.
- Cytidine-5'-Monophosphate-N-Acetyl-Beta-Neuraminate [nucleus] -> Cytidine-5'-Monophosphate-N-Acetyl-Beta-Neuraminate [cytoplasm]. Transport of Cytidine-5'-Monophosphate-N-Acetyl-Beta-Neuraminate, Nuclear, no gene assigned.
- Cytidine-5'-Triphosphate [cytoplasm] <-> Cytidine-5'-Triphosphate [nucleus]. Transport of CTP (Diffusion), Nuclear, no gene assigned.
- Deoxycytidine-5'-Triphosphate [cytoplasm] <-> Deoxycytidine-5'-Triphosphate [nucleus]. DCTP Diffusion in Nucleus, no gene assigned.
- Deoxyinosine-5'-Diphosphate [cytoplasm] <-> Deoxyinosine-5'-Diphosphate [nucleus]. Transport of dIDP, Nuclear, no gene assigned.
- Deoxyinosine-5'-Triphosphate [cytoplasm] <-> Deoxyinosine-5'-Triphosphate [nucleus]. Transport of dITP, Nuclear, no gene assigned.
- Deoxyuridine-5'-Diphosphate [cytoplasm] <-> Deoxyuridine-5'-Diphosphate [nucleus]. Transport of dUDP, Nuclear, no gene assigned.
- Deoxyuridine-5'-Monophosphate [cytoplasm] <-> Deoxyuridine-5'-Monophosphate [nucleus]. Transport of dUMP, Nuclear, no gene assigned.
- Deoxyuridine [cytoplasm] <-> Deoxyuridine [nucleus]. Transport of Deoxyuridine, Nuclear, no gene assigned.
- Guanosine-5'-Monophosphate [cytoplasm] <-> Guanosine-5'-Monophosphate [nucleus]. Transport of GMP, Nuclear, no gene assigned.
- Hydrogen Peroxide [cytoplasm] <-> Hydrogen Peroxide [nucleus]. Hydrogen Peroxide Nuclear Transport, no gene assigned. PMID 2989289.
- H2O [nucleus] <-> H2O [cytoplasm]. H2O Transport, Nuclear, no gene assigned.
- Inosine-5'-Diphosphate [cytoplasm] <-> Inosine-5'-Diphosphate [nucleus]. Transport of IDP, Nuclear, no gene assigned.
- L-Lysine [cytoplasm] <-> L-Lysine [nucleus]. Transport of L-Lysine, Nuclear, no gene assigned.
- Myo-Inositol Hexakisphosphate [cytoplasm] <-> Myo-Inositol Hexakisphosphate [nucleus]. Inositol Hexakisphosphate Nuclear Transport (Diffusion), no gene assigned.
- NAD+ [nucleus] <-> NAD+ [cytoplasm]. Transport of NAD, Nuclear Through Pores, no gene assigned.
- Ammonium [cytoplasm] <-> Ammonium [nucleus]. Transport of Ammonium ion, Nuclear, no gene assigned.
- Nicotinate D-Ribonucleotide [cytoplasm] <-> Nicotinate D-Ribonucleotide [nucleus]. Transport of Nicotinate D-Ribonucleotide, Nuclear through Pore, no gene assigned.
- Nicotinamide Ribotide [cytoplasm] <-> Nicotinamide Ribotide [nucleus]. Transport of Nicotinamide Ribotide, Nuclear through Pore, no gene assigned.
- Superoxide [cytoplasm] <-> Superoxide [nucleus]. Transport of peroxide Anion via Diffusion, Nuclear, no gene assigned. PMID 12939409.
- Oxygen [cytoplasm] <-> Oxygen [nucleus]. Transport of Oxygen, Nuclear, no gene assigned.
- Phosphatidate [cytoplasm] <-> Phosphatidate [nucleus]. Phosphatidate Transport, Nuclear, no gene assigned.
- 1-Phosphatidyl-1D-Myo-Inositol [cytoplasm] <-> 1-Phosphatidyl-1D-Myo-Inositol [nucleus]. Phosphatidylinositol Nuclear Transport (Diffusion), no gene assigned.
- Phosphatidylinositol 4,5-Bisphosphate [cytoplasm] <-> Phosphatidylinositol 4,5-Bisphosphate [nucleus]. Phosphatidylinositol 4, 5-Bisphosphate Nuclear Transport (Diffusion), no gene assigned.
- 5-Diphosphoinositol Pentakisphosphate [cytoplasm] <-> 5-Diphosphoinositol Pentakisphosphate [nucleus]. 5-Diphosphatidylinositol Pentakisphosphate Nuclear Transport (Diffusion), no gene assigned.
- Uridine-5'-TrIphosphate [cytoplasm] <-> Uridine-5'-TrIphosphate [nucleus]. UTP Diffusion in Nucleus, no gene assigned.
- Diphosphate [cytoplasm] <-> Diphosphate [nucleus]. Transport Reaction, no gene assigned.
- Calcitriol [cytoplasm] -> Calcitriol [nucleus]. Tanslocation of 1-Alpha, 25-Dihydroxyvitamin D3 to Nucleus, no gene assigned. PMID 16374421. 1-alpha,25-dihydroxy vitamin D3 binds to the vitamin D binding receptor protein, i.e. Located in the cytosol and together this complex is translocated to the nucelus. There it binds retenoid X-receptor and then to vitamin D response element located in the promotor region of selected genes.
- Phosphatidylcholine [cytoplasm] <-> Phosphatidylcholine [nucleus]. Phosphatidylcholine Scramblase, no gene assigned.
- Choline Phosphate [cytoplasm] <-> Choline Phosphate [nucleus]. Choline Phosphate Intracellular Transport, no gene assigned.
- Sphinganine [cytoplasm] <-> Sphinganine [nucleus]. Sphinganine Intracellular Transport, no gene assigned.
- Sphingosine [cytoplasm] <-> Sphingosine [nucleus]. Sphingosine Intracellular Transport, no gene assigned.
- N-Acetylneuraminosyl-D-Galactosyl-N-Acetyl-D-Galactosaminyl-(N-Acetylneuraminosyl)-D-Galactosyl-D-Glucosylceramide Dianion [cytoplasm] -> N-Acetylneuraminosyl-D-Galactosyl-N-Acetyl-D-Galactosaminyl-(N-Acetylneuraminosyl)-D-Galactosyl-D-Glucosylceramide Dianion [nucleus]. Transport of Gd1A, no gene assigned.
- H+ [cytoplasm] <-> H+ [nucleus]. HMR 1095, no gene assigned.
- Oxygen + H+ + NADPH + Timnodonic Acid C20:5, N-3 -> H2O + NADP+ + 18R-Hydroxy-5Z,8Z,11Z,14Z,16E-Eicosapentaenoic Acid in the cytoplasm. Prostaglandin-Endoperoxide Synthase (EC 1.14.99.1), encoded by PTGS2 or PTGS1.
- Reduced Thioredoxin [cytoplasm] <-> Reduced Thioredoxin [nucleus]. HMR 6617, no gene assigned.
- Oxidized Thioredoxin [cytoplasm] <-> Oxidized Thioredoxin [nucleus]. HMR 6619, no gene assigned.
- AMP [cytoplasm] <-> AMP [nucleus]. HMR_7712, no gene assigned.
- Deoxycytidine [cytoplasm] <-> Deoxycytidine [nucleus]. HMR 8476, encoded by SLC29A1 or SLC29A2. PMID 12838422, 12006583, 14747464, 16595656, 17187757, 17279066, 7479738.